Transport, Inner Membrane in Helicobacter typhlonius
Subsystem of Helicobacter typhlonius ATCC BAA 367 (ModelSEED/AGORA2_models), a genome-scale metabolic model of Helicobacter typhlonius. It holds 20 reactions.
The model file names no subsystems; reactions are grouped by the subsystem or pathway that their identifiers have in BiGG, VMH, KEGG or MetaCyc, so a group may be only a fragment of its pathway.

reaction | equation | compartment | EC | gene rule | PMID
L-asparagine reversible transport via proton symport, periplasmatic | L-asparagine [periplasm] + proton [periplasm] ⇌ L-asparagine [cytoplasm] + proton [cytoplasm] | several | - | - | -
L-asparate transport via proton symport (3 H), periplasmatic | L-aspartate [periplasm] + 3 proton [periplasm] → L-aspartate [cytoplasm] + 3 proton [cytoplasm] | several | - | - | -
L-aspartate transport in via proton symport, periplasmatic | L-aspartate [periplasm] + proton [periplasm] → L-aspartate [cytoplasm] + proton [cytoplasm] | several | - | - | -
L-cysteinylglycine transport via ABC system, periplasmatic | ATP [cytoplasm] + L-cysteinylglycine [periplasm] + Water [cytoplasm] → ADP [cytoplasm] + L-cysteinylglycine [cytoplasm] + proton [cytoplasm] + hydrogenphosphate [cytoplasm] | several | - | - | -
CO2 Transporter via Diffusion, periplasmatic | Carbon dioxide [periplasm] ⇌ Carbon dioxide [cytoplasm] | several | - | - | -
H2O Transport via Diffusion, periplasmatic | Water [periplasm] ⇌ Water [cytoplasm] | several | - | - | -
L-isoleucine reversible transport via proton symport, periplasmatic | proton [periplasm] + L-isoleucine [periplasm] ⇌ proton [cytoplasm] + L-isoleucine [cytoplasm] | several | - | - | -
L-leucine reversible transport via proton symport, periplasmatic | proton [periplasm] + L-leucine [periplasm] ⇌ proton [cytoplasm] + L-leucine [cytoplasm] | several | - | - | -
L-Lactate Reversible Transport via Proton Symport, periplasmatic | proton [periplasm] + L-lactate [periplasm] ⇌ proton [cytoplasm] + L-lactate [cytoplasm] | several | - | - | -
D-methionine transport via ABC system, periplasmatic | ATP [cytoplasm] + Water [cytoplasm] + D-Methionine [periplasm] → ADP [cytoplasm] + proton [cytoplasm] + D-Methionine [cytoplasm] + hydrogenphosphate [cytoplasm] | several | - | - | -
L-methionine S-oxide transport via ABC system, periplasmatic | ATP [cytoplasm] + Water [cytoplasm] + L-Methionine Sulfoxide [periplasm] → ADP [cytoplasm] + proton [cytoplasm] + L-Methionine Sulfoxide [cytoplasm] + hydrogenphosphate [cytoplasm] | several | - | - | -
L-methionine R-oxide transport via ABC system, periplasmatic | ATP [cytoplasm] + Water [cytoplasm] + L-methionine-R-sulfoxide [periplasm] → ADP [cytoplasm] + proton [cytoplasm] + L-methionine-R-sulfoxide [cytoplasm] + hydrogenphosphate [cytoplasm] | several | - | - | -
L-methionine transport via ABC system, periplasmatic | ATP [cytoplasm] + Water [cytoplasm] + L-methionine [periplasm] → ADP [cytoplasm] + proton [cytoplasm] + L-methionine [cytoplasm] + hydrogenphosphate [cytoplasm] | several | - | - | -
manganese transport in via proton symport, periplasmatic | proton [periplasm] + Mn2+ [periplasm] → proton [cytoplasm] + Mn2+ [cytoplasm] | several | - | - | -
L-phenylalanine reversible transport via proton symport, periplasmatic | proton [periplasm] + L-phenylalanine [periplasm] ⇌ proton [cytoplasm] + L-phenylalanine [cytoplasm] | several | - | - | -
L-serine reversible transport via proton symport, periplasmatic | proton [periplasm] + L-serine [periplasm] ⇌ proton [cytoplasm] + L-serine [cytoplasm] | several | - | - | -
spermidine transport via ABC system, periplasmatic | ATP [cytoplasm] + Water [cytoplasm] + Spermidine [periplasm] → ADP [cytoplasm] + proton [cytoplasm] + hydrogenphosphate [cytoplasm] + Spermidine [cytoplasm] | several | 3.6.3.31 | - | -
Succintate transport via proton symport (3 H), periplasmatic | 3 proton [periplasm] + Succinate [periplasm] → 3 proton [cytoplasm] + Succinate [cytoplasm] | several | - | - | -
L-tyrosine reversible transport via proton symport, periplasmatic | proton [periplasm] + L-tyrosine [periplasm] ⇌ proton [cytoplasm] + L-tyrosine [cytoplasm] | several | - | - | -
L-valine reversible transport via proton symport, periplasmatic | proton [periplasm] + L-valine [periplasm] ⇌ proton [cytoplasm] + L-valine [cytoplasm] | several | - | - | -